iRR1083 (opencobra/m_model_collection): Amino acids and related molecules
Organism: Salmonella enterica subsp. enterica serovar Typhimurium str. LT2
5 reactions and 5 genes.
The model file names no subsystems; reactions are grouped by the subsystem or pathway that their identifiers have in BiGG, VMH, KEGG or MetaCyc, so a group may be only a fragment of its pathway.

1. formylmethionine deformylase, EC 3.5.1.31
   H2O + N Formyl L methionine -> L Methionine + Formate  (cytosol)
   Genes: def

2. 3 hydroxyisobutyrate dehydrogenase
   3 Hydroxy 2 methylpropanoate + NAD+ -> 2 Methyl 3 oxopropanoate + H + Nicotinamide adenine dinucleotide reduced  (cytosol)
   Genes: ygbJ

3. L methionine R oxide reductase trdrd
   Reduced thioredoxin + L methionine R oxide -> H2O + Oxidized thioredoxin + L Methionine  (cytosol)
   Genes: yeaA or msrA

4. L methionine S oxide reductase trdrd, EC 1.8.4.13, 1.8.4.14
   L Methionine S oxide + Reduced thioredoxin -> H2O + Oxidized thioredoxin + L Methionine  (cytosol)
   Genes: yeaA or msrA

5. Tryptophanase L cysteine, EC 4.4.1.1, 4.4.1.28, 4.4.1.8
   H2O + L Cysteine -> Pyruvate + H + Hydrogen sulfide + Ammonium  (cytosol)
   Genes: metC

Genes: def, ygbJ, yeaA, msrA, metC